Di-Inositol-Phosphate biosynthesis in an organism or community that the file does not name
Subsystem of MEintmetabat1091Balanced (celawson87/reverseEcology), a genome-scale metabolic model of an organism or community that the file does not name. It holds 4 reactions and 2 genes.

1. 1D-myo-Inositol 3-phosphate phosphahydrolase, EC 3.1.3.25
   H2O + Inositol 3-phosphate -> H+ + Phosphate + L-Inositol  (cytoplasm)
   Genes: kb|g.236095.CDS.1731

2. myo-Inositol 4-phosphate phosphahydrolase, EC 3.1.3.25
   H2O + Inositol 4-phosphate -> H+ + Phosphate + L-Inositol  (cytoplasm)
   Genes: kb|g.236095.CDS.1731

3. myo-Inositol 1-phosphate phosphahydrolase, EC 3.1.3.25
   H2O + Inositol 1-phosphate -> H+ + Phosphate + L-Inositol  (cytoplasm)
   Genes: kb|g.236095.CDS.1731

4. 1L-myo-Inositol-1-phosphate lyase (isomerizing), EC 5.5.1.4
   Inositol 1-phosphate <-> D-glucose-6-phosphate  (cytoplasm)
   Genes: kb|g.236095.CDS.540

Genes: kb|g.236095.CDS.1731, kb|g.236095.CDS.540